Pyrimidine Biosynthesis in Homo sapiens
Subsystem of recon (ImNotaGit/MTA), a genome-scale metabolic model of Homo sapiens. It holds 8 reactions and 6 genes.

1. orotate phosphoribosyltransferase, EC 2.4.2.10
   Orotidine 5'-phosphate + Diphosphate ⇌ Orotate + 5-Phospho-alpha-D-ribose 1-diphosphate  (cytosol)
   Genes: UMPS

2. dihydroorotase, EC 3.5.2.3
   (S)-Dihydroorotate + H2O ⇌ N-Carbamoyl-L-aspartate + H+  (cytosol)
   Genes: CAD

3. aspartate carbamoyltransferase (reversible)
   L-Aspartate + Carbamoyl phosphate ⇌ N-Carbamoyl-L-aspartate + H+ + Phosphate  (cytosol)
   Genes: CAD

4. orotidine-5'-phosphate decarboxylase, EC 4.1.1.23
   H+ + Orotidine 5'-phosphate → CO2 + UMP  (cytosol)
   Genes: UMPS

5. carbamoyl-phosphate synthase (glutamine-hydrolysing), EC 6.3.5.5
   2 ATP + L-Glutamine + H2O + Bicarbonate → 2 ADP + Carbamoyl phosphate + L-Glutamate + 2 H+ + Phosphate  (cytosol)
   Genes: CAD

6. CTP synthase (glutamine), EC 6.3.4.2
   ATP + L-Glutamine + H2O + UTP → ADP + CTP + L-Glutamate + 2 H+ + Phosphate  (cytosol)
   Genes: (CTPS2) or (CTPS2)

7. dihydoorotic acid dehydrogenase (quinone10)
   (S)-Dihydroorotate [cytosol] + Ubiquinone-10 [mitochondrion] → Orotate [cytosol] + Ubiquinol-10 [mitochondrion]
   Genes: DHODH

8. uridine kinase (ATP:Uridine), EC 2.7.1.213, 2.7.1.48
   ATP + Uridine → ADP + H+ + UMP  (cytosol)
   Genes: (UCK2) or (UCK1)

Genes: UMPS, CAD, CTPS2, DHODH, UCK2, UCK1